One subsystem of model_rs (Subasree514/Flux_Simulations), a genome-scale metabolic model of an organism or community that the file does not name: 4 reactions.

1. MALIC-NADP-RXN:Malate dehydrogenase (oxaloacetate decarboxylating) (NADP+), EC 1.1.1.40
   L-Malate + NADP => CARBON-DIOXIDE + NADPH + Pyruvate  (cytoplasm)

2. PYRUVATEORTHOPHOSPHATE-DIKINASE-RXN:Pyruvate,phosphate dikinase, EC 2.7.9.1
   ATP + Pyruvate + Pi => AMP + PHOSPHO-ENOL-PYRUVATE + PPi + H+  (cytoplasm)

3. MALIC-NADP-RXN:Malate dehydrogenase (oxaloacetate decarboxylating) (NADP+), EC 1.1.1.40
   L-Malate + NADP => CARBON-DIOXIDE + NADPH + Pyruvate  (plastid)

4. PYRUVATEORTHOPHOSPHATE-DIKINASE-RXN:Pyruvate,phosphate dikinase, EC 2.7.9.1
   ATP + Pyruvate + Pi => AMP + PHOSPHO-ENOL-PYRUVATE + PPi + H+  (plastid)

Subsystem: C4 photosynthetic carbon assimilation cycle, NADP-ME type